Nitrogen cycle - Beutenbergia cavernae
KEGG pathway bcv01310
Organism: Beutenbergia cavernae (Prokaryotes > Bacteria > Actinomycetota > Beutenbergia)
Genes are placed on KEGG's reference pathway by orthology. The organism may not use every step.
Class: Pathway map

This map is essentially the same as map00910 Nitrogen metabolism, but an emphasis here is how chemical compounds are transformed as a biogeochemical cycle and how different microorganisms are involved in specific transformation processes represented by KEGG module M numbers. They include: nitrogen fixation of converting atmospheric nitrogen to ammonia by diazotrophs, such as Rhizobium and Klebsiella, nitrification or oxidation of ammonia to nitrite and nitrate by denitrifying bacteria, such as Nitrosospira, denitrification or reduction of nitrate ultimately to molecular nitrogen by denitrifying bacteria, such as Pseudomonas, dissimilatory nitrate reduction from nitrate to ammonia by many bacteria including Enterobacteria, and annamox or anaerobic ammonium oxidation for conversion of nitrite and ammonium ion directly to molecular nitrogen by certain Planctomycetota. In the nitrogen cycle, eukaryotes are involved only in the energy-consuming assimilatory nitrate reduction. More details of organism groups responsible for each transformation step can be viewed from Taxonomy mapping.

Dissimilatory nitrate reduction, nitrate => ammonia (module M00530, complete in this genome):
1) Nitrate => Nitrite. Nitrite + Acceptor + H2O <=> Nitrate + Reduced acceptor (R00798, EC 1.7.99.-). Catalysed by assimilatory nitrate reductase electron transfer subunit: Bcav_2800; nitrate reductase / nitrite oxidoreductase, alpha subunit: Bcav_2803; nitrate reductase / nitrite oxidoreductase, beta subunit: Bcav_2804; assimilatory nitrate reductase catalytic subunit: Bcav_2801; nitrate reductase gamma subunit: Bcav_2806. Alternatively: Nitrate + Hydroquinone <=> Nitrite + Quinone + H2O (R09497, EC 1.7.5.1). Catalysed by nitrate reductase / nitrite oxidoreductase, alpha subunit: Bcav_2803; nitrate reductase / nitrite oxidoreductase, beta subunit: Bcav_2804; nitrate reductase gamma subunit: Bcav_2806.
2) Nitrite => Ammonia. Ammonia + 3 NAD+ + 2 H2O <=> Nitrite + 3 NADH + 3 H+ (R00787, EC 1.7.1.15). Catalysed by nitrite reductase (NADH) large subunit: Bcav_2799; nitrite reductase (NADH) small subunit: Bcav_2798.

Modules complete in this genome:
  Dissimilatory nitrate reduction, nitrate => ammonia (M00530)
